AGORA2 Pseudomonas aeruginosa C3719: Beta-alanine metabolism
Organism: Pseudomonas aeruginosa C3719
10 reactions and 31 genes.
Reactions are grouped by the subsystem they have in other AGORA2 strains.

- Alanopine + H2O + NAD+ <-> L-alanine + H+ + NADH + Pyruvate in the cytoplasm. 2,2-iminodipropanoate:NAD+ oxidoreductase (L-alanine-forming), encoded by WP_003084639.1.
- beta-alanine + Pyruvate <-> L-alanine + 3-oxopropanoate in the cytoplasm. B-alanine-pyruvate aminotransferase (EC 2.6.1.18), encoded by PACG_RS27325 or PACG_RS27765 or PACG_RS29665 or PACG_RS26940 or PACG_RS32125. MetaNetX MNXR738.
- beta-Alanopine + H2O + NAD+ <-> beta-alanine + H+ + NADH + Pyruvate in the cytoplasm. N-(D-1-carboxyethyl)-beta-alanine:NAD+ oxidoreductase(beta-alanine-forming), encoded by PACG_RS26675.
- H2O + N-Acetyl-beta-alanine <-> Acetate + beta-alanine in the cytoplasm. N-Acetyl-beta-alanine amidohydrolase, encoded by PACG_RS22710 or WP_003104817.1.
- 3-hydroxypropanoyl-CoA(4-) + H2O -> 3-hydroxypropionate + CoA + H+ in the cytoplasm. 3-Hydroxyisobutyryl-Coenzyme A Hydrolase (EC 3.1.2.4), encoded by PACG_RS35450. MetaNetX MNXR160.
- 4-Aminobutanal + H2O + NAD+ -> 4-Aminobutanoate + 2 H+ + NADH in the cytoplasm. Aminobutyraldehyde Dehydrogenase (EC 1.2.1.-, 1.2.1.19, 1.2.1.3), encoded by WP_031668611.1 or WP_004343307.1 or WP_004347719.1 or WP_003117754.1 or WP_003160203.1 or WP_004346820.1 or PACG_RS27335 or WP_004343660.1 or PACG_RS14420 or PACG_RS26595 or WP_003118226.1 or PACG_RS09010 or WP_003101230.1 or PACG_RS20600 or PACG_RS19705 or WP_003111187.1. Rhea 19108; KEGG R02549; MetaNetX MNXR95191.
- 4-Aminobutanal + H2O + NADP+ <-> 4-Aminobutanoate + 2 H+ + NADPH in the cytoplasm. 4-Aminobutyraldehyde:nad[c]+ oxidoreductase (EC 1.2.1.3), encoded by PACG_RS09010 or WP_003101230.1 or WP_003118226.1 or PACG_RS14420 or PACG_RS26595 or WP_004343660.1 or WP_003117754.1 or WP_031668611.1 or WP_004343307.1 or WP_004347719.1 or WP_004346820.1 or PACG_RS27335 or WP_003160203.1. MetaNetX MNXR14923.
- L-aspartate + H+ -> beta-alanine + CO2 in the cytoplasm. Aspartate 1-Decarboxylase (EC 4.1.1.11, 4.1.1.15), encoded by WP_003116074.1 or PACG_RS32495 or WP_003121112.1. Rhea 19500; KEGG R00489; MetaNetX MNXR96077.
- beta-Alanyl-CoA <-> H+ + Ammonium + acryloyl-CoA(4-) in the cytoplasm. beta-Alanyl-CoA cmmonia-lyase, encoded by PACG_RS29905 or WP_003114030.1.
- beta-Aminopropion aldehyde + H2O + NAD+ -> beta-alanine + 2 H+ + NADH in the cytoplasm. Beta-Aminopropion Aldehyde:NAD+ Oxidoreductase, encoded by WP_003117754.1 or WP_004343307.1 or WP_031668611.1 or WP_004347719.1 or WP_004346820.1 or WP_003160203.1 or PACG_RS27335 or PACG_RS26595 or PACG_RS14420 or WP_004343660.1 or WP_003118226.1 or WP_003101230.1 or PACG_RS09010. MetaNetX MNXR95891.

Genes: WP_003084639.1, PACG_RS35450, WP_031668611.1, WP_004343307.1, WP_004347719.1, WP_003117754.1, WP_003160203.1, WP_004346820.1, PACG_RS27335, WP_004343660.1, PACG_RS14420, PACG_RS26595, WP_003118226.1, PACG_RS09010, WP_003101230.1, PACG_RS20600, PACG_RS19705, WP_003111187.1, PACG_RS27325, PACG_RS27765, PACG_RS29665, PACG_RS26940, PACG_RS32125, WP_003116074.1, PACG_RS32495, WP_003121112.1, PACG_RS29905, WP_003114030.1, PACG_RS26675, PACG_RS22710, WP_003104817.1